One subsystem of Bartonella bacilliformis KC583 SEED model (ModelSEED/ProjectNotebooks), a genome-scale metabolic model of Bartonella bacilliformis KC583: 4 reactions and 3 genes.

1. ATP:L-glutamate 5-phosphotransferase, EC 2.7.2.11
   ATP + L-Glutamate + H+ ⇌ ADP + L-Glutamyl 5-phosphate  (cytosol)
   Genes: peg.369

2. L-Glutamate-5-semialdehyde:NADP+ 5-oxidoreductase (phosphorylationg), EC 1.2.1.41
   NADPH + L-Glutamyl 5-phosphate → NADP + Phosphate + L-Glutamate5-semialdehyde  (cytosol)
   Genes: peg.370

3. L-Proline:NAD+ 5-oxidoreductase, EC 1.5.1.2
   NAD + L-Proline ⇌ NADH + H+ + 1-Pyrroline-5-carboxylate  (cytosol)
   Genes: peg.635

4. L-Proline:NADP+ 5-oxidoreductase, EC 1.5.1.2
   NADP + L-Proline ⇌ NADPH + H+ + 1-Pyrroline-5-carboxylate  (cytosol)
   Genes: peg.635

Genes: peg.369, peg.635, peg.370

Subsystem: Proline Synthesis